# Cardiolipin Biosynthesis CL(14:0/22:5(7Z,10Z,13Z,16Z,19Z)/20:5(5Z,8Z,11Z,14Z,17Z)/18:0) (SMP0221279, PW222972)

Organism: Homo sapiens
Category: Metabolite Pathway / Metabolic

## Description
Cardiolipin (CL) is an important component of the inner mitochondrial membrane where it constitutes about 20% of the total lipid composition. It is essential for the optimal function of numerous enzymes that are involved in mitochondrial energy metabolism (Wikipedia). Cardiolipin biosynthesis occurs mainly in the mitochondria, but there also exists an alternative synthesis route for CDP-diacylglycerol that takes place in the endoplasmic reticulum. This second route may supplement this pathway. All membrane-localized enzymes are coloured dark green in the image. First, dihydroxyacetone phosphate (or glycerone phosphate) from glycolysis is used by the cytosolic enzyme glycerol-3-phosphate dehydrogenase [NAD(+)] to synthesize sn-glycerol 3-phosphate. Second, the mitochondrial outer membrane enzyme glycerol-3-phosphate acyltransferase esterifies an acyl-group to the sn-1 position of sn-glycerol 3-phosphate to form 1-acyl-sn-glycerol 3-phosphate (lysophosphatidic acid or LPA). Third, the enzyme 1-acyl-sn-glycerol-3-phosphate acyltransferase converts LPA into phosphatidic acid (PA or 1,2-diacyl-sn-glycerol 3-phosphate) by esterifying an acyl-group to the sn-2 position of the glycerol backbone. PA is then transferred to the inner mitochondrial membrane to continue cardiolipin synthesis. Fourth, magnesium-dependent phosphatidate cytidylyltransferase catalyzes the conversion of PA into CDP-diacylglycerol. Fifth, CDP-diacylglycerol--glycerol-3-phosphate 3-phosphatidyltransferase synthesizes phosphatidylglycerophosphate (PGP). Sixth, phosphatidylglycerophosphatase and protein-tyrosine phosphatase dephosphorylates PGP to form phosphatidylglycerol (PG). Last, cardiolipin synthase catalyzes the synthesis of cardiolipin by transferring a phosphatidyl group from a second CDP-diacylglycerol to PG. It requires a divalent metal cation cofactor.

## Reactions among these elements
1. Dihydroxyacetone phosphate + NADH => Glycerol 3-phosphate + NAD; catalysed by Glycerol-3-phosphate dehydrogenase [NAD(+)], cytoplasmic (GPD1)
2. CDP-DG(14:0/18:1(9Z)) + Glycerol 3-phosphate => PGP(14:0/18:1(9Z)) + Cytidine monophosphate; catalysed by CDP-diacylglycerol--glycerol-3-phosphate 3-phosphatidyltransferase, mitochondrial
3. Tetradecanoyl-CoA  + Glycerol 3-phosphate => Coenzyme A + LysoPA(14:0/0:0); catalysed by Glycerol-3-phosphate acyltransferase (GPAM), glycerol-3-phosphate acyltransferase
4. LysoPA(14:0/0:0) + Oleoyl-CoA => Coenzyme A + PA(14:0/18:1(9Z)); catalysed by 1-Acyl-sn-glycerol-3-phosphate acyltransferase epsilon

## Proteins
Glycerol-3-phosphate dehydrogenase [NAD(+)], cytoplasmic (GPD1, P21695); 1-Acyl-sn-glycerol-3-phosphate acyltransferase epsilon (AGPAT5, Q9NUQ2); Phosphatidate cytidylyltransferase 2 (CDS2, O95674); CDP-diacylglycerol--glycerol-3-phosphate 3-phosphatidyltransferase, mitochondrial (PGS1, Q32NB8); Phosphatidylglycerophosphatase and protein-tyrosine phosphatase 1 (PTPMT1, Q8WUK0); Cardiolipin synthase (CRLS1, Q9UJA2); Glycerol-3-phosphate acyltransferase

## Genes in the diagram
GPAM

## Metabolites
CDP-DG(14:0/18:1(9Z)); Coenzyme A; Cytidine monophosphate; Cytidine triphosphate; Dihydroxyacetone phosphate; Glycerol 3-phosphate; Hydrogen Ion; LysoPA(14:0/0:0); NAD; NADH; Oleoyl-CoA; PA(14:0/18:1(9Z)); PG(16:0/16:0); PGP(14:0/18:1(9Z)); Phosphate; Pyrophosphate; Tetradecanoyl-CoA ; Water

## References
PMID 16678169, PMID 21173190, PMID 22409430, PMID 16460752, PMID 24549054, PMID 7772607, PMID 14702039, PMID 17974005